th2_transposed_filled_constrained (YahyaFarooqi/AntiGEM): Exchange and demand reactions
Organism: Bacillus subtilis subsp. subtilis str. 168
18 reactions.

Boundary reactions, extracellular space, leaves the system: Acetate; Formate; Glycolate.

Boundary reactions, extracellular space, both ways: Iron (Fe3+); D-Glucose; L-Glutamate; Calcium; Citrate; Sulfate; CO2; L-Tryptophan; H2O; H+; Potassium; Magnesium; Ammonium; Phosphate.

Boundary reactions, extracellular space, enters the system: O2.